A KEGG organism pathway
Organism: Salmonella enterica subsp. enterica serovar Bovismorbificans (Prokaryotes > Bacteria > Enterobacteria > Salmonella) (part 8 of 10)
Genes are placed on KEGG's reference pathway by orthology. The organism may not use every step.

## Further reactions
* Sulfite <=> Hydrogen sulfide. Sulfite + 3 NADH + 3 H+ <=> Hydrogen sulfide + 3 NAD+ + 3 H2O (R10146). Catalysed by anaerobic sulfite reductase subunit C: asrC; anaerobic sulfite reductase subunit A: asrA; anaerobic sulfite reductase subunit B: asrB.
* Dimethyl sulfide <=> Dimethyl sulfoxide. Dimethyl sulfide + Menaquinone + H2O <=> Dimethyl sulfoxide + Menaquinol (R09501, EC 1.8.5.3). Catalysed by anaerobic dimethyl sulfoxide reductase subunit A: BN855_43800, BN855_9060; anaerobic dimethyl sulfoxide reductase subunit B: BN855_15365, BN855_43810, dmsB (BN855_9065); anaerobic dimethyl sulfoxide reductase subunit C: dmsC2 (BN855_43820), dmsC (BN855_9070).
* L-Methionine <=> L-Methionine S-oxide. L-Methionine + Thioredoxin disulfide + H2O <=> L-Methionine S-oxide + Thioredoxin (R02025, EC 1.8.4.14). Catalysed by L-methionine (R)-S-oxide reductase: BN855_19040.
* Cob(I)yrinate a,c diamide <=> Adenosyl cobyrinate a,c diamide. Cob(I)yrinate a,c diamide + ATP <=> Adenosyl cobyrinate a,c diamide + Triphosphate (R05220, EC 2.5.1.17). Catalysed by cob(I)alamin adenosyltransferase: BN855_17720.
* 1-(5'-Phosphoribosyl)-5-amino-4-imidazolecarboxamide <=> 5-Amino-4-imidazolecarboxyamide. 1-(5'-Phosphoribosyl)-5-amino-4-imidazolecarboxamide + Diphosphate <=> 5-Amino-4-imidazolecarboxyamide + 5-Phospho-alpha-D-ribose 1-diphosphate (R04378, EC 2.4.2.7). Catalysed by adenine phosphoribosyltransferase: BN855_4820.
* IMP <=> Inosine. ATP + Inosine <=> ADP + IMP (R01131, EC 2.7.1.73). Catalysed by inosine kinase: BN855_4910.
* Hypoxanthine <=> Deoxyinosine. Deoxyinosine + Orthophosphate <=> Hypoxanthine + 2-Deoxy-D-ribose 1-phosphate (R02748, EC 2.4.2.1). Catalysed by purine-nucleoside phosphorylase: xapA; purine-nucleoside phosphorylase: deoD.
* IMP <=> Hypoxanthine. IMP + Diphosphate <=> Hypoxanthine + 5-Phospho-alpha-D-ribose 1-diphosphate (R01132, EC 2.4.2.8). Catalysed by hypoxanthine phosphoribosyltransferase: hpt.
* IMP <=> GMP. IMP + Ammonia + NADP+ <=> GMP + NADPH + H+ (R01134, EC 1.7.1.7). Catalysed by GMP reductase: guaC (BN855_1500).
* Dimethylallyl diphosphate <=> tRNA containing 6-isopentenyladenosine. Dimethylallyl diphosphate + tRNA adenine <=> Diphosphate + tRNA containing 6-isopentenyladenosine (R01122, EC 2.5.1.75). Catalysed by tRNA dimethylallyltransferase: miaA (BN855_44320).
* 3-Methyl-2-oxobutanoic acid <=> L-Valine. L-Valine + Pyruvate <=> 3-Methyl-2-oxobutanoic acid + L-Alanine (R01215, EC 2.6.1.66). Catalysed by valine--pyruvate aminotransferase: avtA (BN855_37530); alanine-synthesizing transaminase: BN855_24130.
* 2-Oxobutanoate <=> Propanoyl-CoA. 2-Oxobutanoate + CoA <=> Propanoyl-CoA + Formate (R06987, EC 2.3.1.54). Catalysed by formate C-acetyltransferase: tdcE, pflB2.
* alpha-D-Glucose <=> D-Fructose (R00878, EC 5.3.1.5). Catalysed by xylose isomerase: xylA (BN855_37470).
* D-Fructose <=> D-Fructose 6-phosphate. ATP + D-Fructose <=> ADP + D-Fructose 6-phosphate (R00760, EC 2.7.1.4). Catalysed by fructokinase: yajF (BN855_3880).
* D-Fructose 1-phosphate <=> Glycerone phosphate. D-Fructose 1-phosphate <=> Glycerone phosphate + D-Glyceraldehyde (R02568, EC 4.1.2.13). Catalysed by fructose-bisphosphate aldolase, class II: fbaA; fructose-bisphosphate aldolase, class I: BN855_22310.
* D-Fructose 1-phosphate <=> D-Fructose 1,6-bisphosphate. ATP + D-Fructose 1-phosphate <=> ADP + D-Fructose 1,6-bisphosphate (R13203, EC 2.7.1.56). Catalysed by 1-phosphofructokinase: fruK (BN855_22960).
* D-Mannose <=> D-Mannose 6-phosphate. Protein N(pi)-phospho-L-histidine + D-Mannose <=> Protein histidine + D-Mannose 6-phosphate (R02630, EC 2.7.1.191). Catalysed by mannose PTS system EIIAB component: manX (BN855_18870); mannose PTS system EIIC component: BN855_18880; mannose PTS system EIID component: manZ (BN855_18890).
* D-Fructose <=> D-Fructose 1-phosphate. Protein N(pi)-phospho-L-histidine + D-Fructose <=> Protein histidine + D-Fructose 1-phosphate (R03232, EC 2.7.1.202). Catalysed by fructose PTS system EIIBC or EIIC component: BN855_22950, BN855_33360, BN855_39440.
* alpha-D-Glucose <=> beta-D-Glucose (R01602, EC 5.1.3.3). Catalysed by aldose 1-epimerase: galM.
* beta-D-Glucose <=> beta-D-Glucose 6-phosphate. ATP + beta-D-Glucose <=> ADP + beta-D-Glucose 6-phosphate (R01600, EC 2.7.1.2). Catalysed by glucokinase: glk.
* alpha-D-Glucose 6-phosphate <=> alpha-D-Glucose. Protein N(pi)-phospho-L-histidine + D-Glucose <=> Protein histidine + alpha-D-Glucose 6-phosphate (R02738, EC 2.7.1.199). Catalysed by sugar PTS system EIIA component: crr (BN855_25180); glucose PTS system EIICB or EIICBA component: BN855_11640.
* CTP <=> CMP. CTP + H2O <=> CMP + Diphosphate (R00515, EC 3.6.1.65, 3.6.1.9, 3.6.1.-). Catalysed by nucleoside triphosphate diphosphatase: BN855_30080; nucleoside triphosphate pyrophosphatase: maf (BN855_34490); (d)CTP diphosphatase: BN855_13350.
* CMP <=> Cytosine. CMP + H2O <=> Cytosine + D-Ribose 5-phosphate (R00510, EC 3.2.2.10). Catalysed by pyrimidine/purine-5'-nucleotide nucleosidase: BN855_30290.
* CMP <=> Cytidine. CMP + H2O <=> Cytidine + Orthophosphate (R00511, EC 3.1.3.5, 3.1.3.-). Catalysed by 5'-nucleotidase: BN855_6670; 5'/3'-nucleotidase: surE; pyrimidine 5'-nucleotidase: yjjG (BN855_46290); 5'-nucleotidase / UDP-sugar diphosphatase: BN855_4940.
* Cytidine <=> Uridine. Cytidine + H2O <=> Uridine + Ammonia (R01878, EC 3.5.4.5). Catalysed by cytidine deaminase: BN855_22720.
* Uridine <=> Uracil. Uridine + H2O <=> Uracil + D-Ribose (R01080, EC 3.2.2.3, 3.2.2.8). Catalysed by pyrimidine-specific ribonucleoside hydrolase: BN855_6550; non-specific riboncleoside hydrolase: yaaF (BN855_530).
* Uracil <=> Cytosine. Cytosine + H2O <=> Uracil + Ammonia (R00974, EC 3.5.4.1). Catalysed by cytosine/creatinine deaminase: BN855_34120.
* Cytidine <=> Cytosine. Cytidine + H2O <=> Cytosine + D-Ribose (R02137, EC 3.2.2.8). Catalysed by pyrimidine-specific ribonucleoside hydrolase: BN855_6550; non-specific riboncleoside hydrolase: yaaF.
* Cytidine <=> Cytosine. Cytidine + Orthophosphate <=> Cytosine + alpha-D-Ribose 1-phosphate (R02296, EC 2.4.2.2). Catalysed by purine/pyrimidine-nucleoside phosphorylase: yaiE.
* CMP <=> Cytidine. ATP + Cytidine <=> ADP + CMP (R00513, EC 2.7.1.48). Catalysed by uridine kinase: udk (BN855_22110).
* CMP <=> Cytidine. UTP + Cytidine <=> UDP + CMP (R00516). Catalysed by uridine kinase: udk.
* CMP <=> Cytidine. GTP + Cytidine <=> GDP + CMP (R00517, EC 2.7.1.48). Catalysed by uridine kinase: udk.
* CMP <=> Cytidine. dATP + Cytidine <=> dADP + CMP (R01548). Catalysed by uridine kinase: udk.
* CMP <=> Cytidine. dGTP + Cytidine <=> dGDP + CMP (R02091). Catalysed by uridine kinase: udk.
* CMP <=> Cytidine. dCTP + Cytidine <=> dCDP + CMP (R02371). Catalysed by uridine kinase: udk.
* CMP <=> Cytidine. dUTP + Cytidine <=> dUDP + CMP (R02372). Catalysed by uridine kinase: udk.
* CDP <=> CMP. ATP + CMP <=> ADP + CDP (R00512, EC 2.7.4.25). Catalysed by CMP/dCMP kinase: BN855_9200.
* dCTP <=> dCMP. dCTP + H2O <=> dCMP + Diphosphate (R01668, EC 3.6.1.65). Catalysed by (d)CTP diphosphatase: BN855_13350.
* dCTP <=> dUTP. dCTP + H2O <=> dUTP + Ammonia (R02325, EC 3.5.4.13). Catalysed by dCTP deaminase: dcd (BN855_22100).
* dUDP <=> dUMP. ATP + dUMP <=> ADP + dUDP (R02098, EC 2.7.4.9). Catalysed by dTMP kinase: tmk.
* dUTP <=> UTP. UTP + Formate <=> dUTP + CO2 + H2O (R11635, EC 1.1.98.6). Catalysed by ribonucleoside-triphosphate reductase (formate): nrdD.
* CTP <=> dCTP. CTP + Formate <=> dCTP + CO2 + H2O (R11636, EC 1.1.98.6). Catalysed by ribonucleoside-triphosphate reductase (formate): nrdD.
* Glutaconyl-1-CoA <=> Crotonoyl-CoA. Glutaconyl-1-CoA <=> Crotonoyl-CoA + CO2 (R03028, EC 1.3.8.6, 7.2.4.5). Catalysed by carboxybiotin decarboxylase: oadB2, BN855_560, BN855_7395.
* D-Lysine <=> Cadaverine. D-Lysine <=> Cadaverine + CO2 (R12305, EC 4.1.1.116). Catalysed by D-ornithine/D-lysine decarboxylase: BN855_24460.
* L-Serine <=> D-Serine (R00589, EC 5.1.1.10). Catalysed by amino-acid racemase: BN855_30780.
* D-Serine <=> Pyruvate. D-Serine <=> Pyruvate + Ammonia (R00221, EC 4.3.1.18). Catalysed by D-serine dehydratase: dsdA (BN855_38940).
* L-Serine <=> Dehydroalanine. L-Serine <=> Dehydroalanine + H2O (R00590, EC 4.3.1.17). Catalysed by L-serine dehydratase: BN855_18840, BN855_22860, BN855_30320, BN855_33210.
* L-Serine <=> 5,10-Methylenetetrahydromethanopterin. L-Serine + 5,6,7,8-Tetrahydromethanopterin <=> 5,10-Methylenetetrahydromethanopterin + Glycine + H2O (R09099, EC 2.1.2.1). Catalysed by glycine hydroxymethyltransferase: BN855_26440.
* D-Glycerate <=> 2-Hydroxy-3-oxopropanoate. D-Glycerate + NAD+ <=> 2-Hydroxy-3-oxopropanoate + NADH + H+ (R01745, EC 1.1.1.60). Catalysed by 2-hydroxy-3-oxopropionate reductase: BN855_33280, BN855_5190.
* D-Glycerate <=> 2-Hydroxy-3-oxopropanoate. D-Glycerate + NADP+ <=> 2-Hydroxy-3-oxopropanoate + NADPH + H+ (R01747, EC 1.1.1.60). Catalysed by 2-hydroxy-3-oxopropionate reductase: BN855_33280, BN855_5190.
* Chitobiose <=> N-Acetyl-D-glucosamine. Chitobiose + H2O <=> 2 N-Acetyl-D-glucosamine (R00022, EC 3.2.1.52). Catalysed by beta-N-acetylhexosaminidase: nagZ (BN855_11700).
* Uroporphyrinogen I <=> Coproporphyrinogen I. Uroporphyrinogen I <=> Coproporphyrinogen I + 4 CO2 (R04972, EC 4.1.1.37). Catalysed by uroporphyrinogen decarboxylase: hemE.
* Heme <=> Heme O. Heme + H2O + trans,trans-Farnesyl diphosphate <=> Heme O + Diphosphate (R07411, EC 2.5.1.141). Catalysed by heme o synthase: cyoE (BN855_4360).
* Hydroxyproline <=> L-1-Pyrroline-3-hydroxy-5-carboxylate. Hydroxyproline + NAD+ <=> L-1-Pyrroline-3-hydroxy-5-carboxylate + NADH + H+ (R03291, EC 1.5.1.2). Catalysed by pyrroline-5-carboxylate reductase: proC.
* Hydroxyproline <=> L-1-Pyrroline-3-hydroxy-5-carboxylate. Hydroxyproline + NADP+ <=> L-1-Pyrroline-3-hydroxy-5-carboxylate + NADPH + H+ (R03293, EC 1.5.1.2). Catalysed by pyrroline-5-carboxylate reductase: proC.
* alpha-D-Ribose 1-phosphate <=> D-Ribose 5-phosphate (R01057, EC 5.4.2.2, 5.4.2.7). Catalysed by phosphoglucomutase: pgm; phosphopentomutase: deoB (BN855_46400).
* UMP <=> UTP. UTP + H2O <=> UMP + Diphosphate (R00662, EC 3.6.1.9, 3.6.1.-). Catalysed by nucleoside triphosphate diphosphatase: BN855_30080; nucleoside triphosphate pyrophosphatase: maf; UTP pyrophosphatase: BN855_33010.
* UMP <=> Uridine. UMP + H2O <=> Uridine + Orthophosphate (R00963, EC 3.1.3.5, 3.1.3.-). Catalysed by 5'-nucleotidase: BN855_6670; 5'/3'-nucleotidase: surE; pyrimidine 5'-nucleotidase: yjjG; 5'-nucleotidase / UDP-sugar diphosphatase: BN855_4940.
* UMP <=> Uracil. UMP + Diphosphate <=> Uracil + 5-Phospho-alpha-D-ribose 1-diphosphate (R00966, EC 2.4.2.9). Catalysed by uracil phosphoribosyltransferase: BN855_25850.
* UMP <=> Uridine. UTP + Uridine <=> UDP + UMP (R00967). Catalysed by uridine kinase: udk.
* UMP <=> Uridine. GTP + Uridine <=> GDP + UMP (R00968, EC 2.7.1.48). Catalysed by uridine kinase: udk.
* UMP <=> Uridine. ITP + Uridine <=> IDP + UMP (R00970). Catalysed by uridine kinase: udk.
* UMP <=> Uridine. dGTP + Uridine <=> dGDP + UMP (R01880). Catalysed by uridine kinase: udk.
* UMP <=> Uridine. dTTP + Uridine <=> dTDP + UMP (R02097). Catalysed by uridine kinase: udk.
* UMP <=> Uridine. dCTP + Uridine <=> dCDP + UMP (R02327). Catalysed by uridine kinase: udk.
* UMP <=> Uridine. dUTP + Uridine <=> dUDP + UMP (R02332). Catalysed by uridine kinase: udk.
* UMP <=> Uracil. UMP + H2O <=> Uracil + D-Ribose 5-phosphate (R12955, EC 3.2.2.10). Catalysed by pyrimidine/purine-5'-nucleotide nucleosidase: BN855_30290.
* Riboflavin <=> FMN. FMN + H2O <=> Riboflavin + Orthophosphate (R00548, EC 3.1.3.102, 3.1.3.2). Catalysed by acid phosphatase (class B): aphA (BN855_43190); acid phosphatase (class A): BN855_43960; FMN hydrolase / 5-amino-6-(5-phospho-D-ribitylamino)uracil phosphatase: BN855_8480; FMN hydrolase / 5-amino-6-(5-phospho-D-ribitylamino)uracil phosphatase: BN855_40210.
* Thiamin diphosphate <=> Thiamin monophosphate. Thiamin diphosphate + H2O <=> Thiamin monophosphate + Orthophosphate (R00615, EC 3.6.1.-). Catalysed by ribosome biogenesis GTPase / thiamine phosphate phosphatase: rsgA.
* Thiamin diphosphate <=> Thiamin triphosphate. Thiamin diphosphate + ADP <=> Thiamin triphosphate + AMP (R11319, EC 2.7.4.3). Catalysed by adenylate kinase: BN855_4870.
* Inositol 1-phosphate <=> myo-Inositol. Inositol 1-phosphate + H2O <=> myo-Inositol + Orthophosphate (R01185, EC 3.1.3.25). Catalysed by myo-inositol-1(or 4)-monophosphatase: suhB.
* myo-Inositol <=> 2,4,6/3,5-Pentahydroxycyclohexanone. myo-Inositol + NAD+ <=> 2,4,6/3,5-Pentahydroxycyclohexanone + NADH + H+ (R01183, EC 1.1.1.18). Catalysed by myo-inositol 2-dehydrogenase / D-chiro-inositol 1-dehydrogenase: BN855_45000, BN855_45080.
* 2,4,6/3,5-Pentahydroxycyclohexanone <=> 3D-3,5/4-Trihydroxycyclohexane-1,2-dione. 2,4,6/3,5-Pentahydroxycyclohexanone <=> 3D-3,5/4-Trihydroxycyclohexane-1,2-dione + H2O (R02782, EC 4.2.1.44). Catalysed by inosose dehydratase: BN855_44990.
* 3D-3,5/4-Trihydroxycyclohexane-1,2-dione <=> 5-Deoxy-D-glucuronate. 3D-3,5/4-Trihydroxycyclohexane-1,2-dione + H2O <=> 5-Deoxy-D-glucuronate (R08603, EC 3.7.1.22). Catalysed by 3D-(3,5/4)-trihydroxycyclohexane-1,2-dione acylhydrolase (decyclizing): BN855_45060.
* 5-Deoxy-D-glucuronate <=> 2-Deoxy-5-keto-D-gluconic acid (R08503, EC 5.3.1.30). Catalysed by 5-deoxy-glucuronate isomerase: BN855_44960.
* Menaquinone <=> Menaquinol. Menaquinone + H+ + NADH <=> Menaquinol + NAD+ (R02964, EC 1.6.5.2). Catalysed by NAD(P)H dehydrogenase (quinone): wraB (BN855_10750); NAD(P)H dehydrogenase (quinone): BN855_44730.
* 2-Polyprenyl-6-methoxyphenol <=> 2-Polyprenyl-6-methoxy-1,4-benzoquinone. 2-Polyprenyl-6-methoxyphenol + Oxygen <=> 2-Polyprenyl-6-methoxy-1,4-benzoquinone + H2O (R08773, EC 1.14.13.-). Catalysed by 2-octaprenyl-6-methoxyphenol hydroxylase: BN855_31240.
* 2-Polyprenyl-6-methoxy-1,4-benzoquinone <=> 2-Polyprenyl-3-methyl-6-methoxy-1,4-benzoquinone. 2-Polyprenyl-6-methoxy-1,4-benzoquinone + S-Adenosyl-L-methionine <=> 2-Polyprenyl-3-methyl-6-methoxy-1,4-benzoquinone + S-Adenosyl-L-homocysteine (R08774). Catalysed by demethylmenaquinone methyltransferase / 2-methoxy-6-polyprenyl-1,4-benzoquinol methylase: BN855_40420.
* 2-Polyprenyl-3-methyl-6-methoxy-1,4-benzoquinone <=> 2-Polyprenyl-3-methyl-5-hydroxy-6-methoxy-1,4-benzoquinone. 2-Polyprenyl-3-methyl-6-methoxy-1,4-benzoquinone + Reduced acceptor + Oxygen <=> 2-Polyprenyl-3-methyl-5-hydroxy-6-methoxy-1,4-benzoquinone + Acceptor + H2O (R08775, EC 1.14.13.-). Catalysed by 3-demethoxyubiquinol 3-hydroxylase: BN855_6640.
* Links Ubiquinol and Ubiquinone. 2 Ubiquinol + Oxygen + 4 H+ <=> 2 Ubiquinone + 2 H2O + 4 H+ (R11325, EC 7.1.1.7). Catalysed by cytochrome bd ubiquinol oxidase subunit I: BN855_18480, BN855_3510, cydA (BN855_7170); cytochrome bd ubiquinol oxidase subunit II: BN855_18490, cydB (BN855_3520), cydB1 (BN855_7180).
* Links Ubiquinol and Ubiquinone. 2 Ubiquinol + Oxygen + 8 H+ <=> 2 Ubiquinone + 2 H2O + 8 H+ (R11335, EC 7.1.1.3). Catalysed by cytochrome o ubiquinol oxidase subunit II: cyoA (BN855_4400); cytochrome o ubiquinol oxidase subunit I: cyoB (BN855_4390).
* meso-2,6-Diaminoheptanedioate <=> UDP-N-acetylmuramoyl-L-alanyl-gamma-D-glutamyl-meso-2,6-diaminopimelate. ATP + UDP-N-acetylmuramoyl-L-alanyl-D-glutamate + meso-2,6-Diaminoheptanedioate <=> ADP + Orthophosphate + UDP-N-acetylmuramoyl-L-alanyl-gamma-D-glutamyl-meso-2,6-diaminopimelate (R02788, EC 6.3.2.13). Catalysed by UDP-N-acetylmuramoyl-L-alanyl-D-glutamate--2,6-diaminopimelate ligase: murE (BN855_1290).
* UDP-N-acetylmuramoyl-L-alanyl-gamma-D-glutamyl-meso-2,6-diaminopimelate <=> UDP-N-acetylmuramoyl-L-alanyl-D-glutamyl-6-carboxy-L-lysyl-D-alanyl-D-alanine. ATP + UDP-N-acetylmuramoyl-L-alanyl-gamma-D-glutamyl-meso-2,6-diaminopimelate + D-Alanyl-D-alanine <=> ADP + Orthophosphate + UDP-N-acetylmuramoyl-L-alanyl-D-glutamyl-6-carboxy-L-lysyl-D-alanyl-D-alanine (R04617, EC 6.3.2.10). Catalysed by UDP-N-acetylmuramoyl-tripeptide--D-alanyl-D-alanine ligase: murF (BN855_1300).
* UDP-N-acetylmuramoyl-L-alanyl-D-glutamyl-6-carboxy-L-lysyl-D-alanyl-D-alanine <=> Undecaprenyl-diphospho-N-acetylmuramoyl-L-alanyl-D-glutamyl-meso-2,6-diaminopimeloyl-D-alanyl-D-alanine. UDP-N-acetylmuramoyl-L-alanyl-D-glutamyl-6-carboxy-L-lysyl-D-alanyl-D-alanine + di-trans,poly-cis-Undecaprenyl phosphate <=> UMP + Undecaprenyl-diphospho-N-acetylmuramoyl-L-alanyl-D-glutamyl-meso-2,6-diaminopimeloyl-D-alanyl-D-alanine (R05630, EC 2.7.8.13). Catalysed by phospho-N-acetylmuramoyl-pentapeptide-transferase: mraY (BN855_1310).
* Undecaprenyl-diphospho-N-acetylmuramoyl-L-alanyl-D-glutamyl-meso-2,6-diaminopimeloyl-D-alanyl-D-alanine <=> Undecaprenyl-diphospho-N-acetylmuramoyl-(N-acetylglucosamine)-L-alanyl-D-glutamyl-meso-2,6-diaminopimeloyl-D-alanyl-D-alanine. Undecaprenyl-diphospho-N-acetylmuramoyl-L-alanyl-D-glutamyl-meso-2,6-diaminopimeloyl-D-alanyl-D-alanine + UDP-N-acetyl-alpha-D-glucosamine <=> Undecaprenyl-diphospho-N-acetylmuramoyl-(N-acetylglucosamine)-L-alanyl-D-glutamyl-meso-2,6-diaminopimeloyl-D-alanyl-D-alanine + UDP (R05032, EC 2.4.1.227). Catalysed by UDP-N-acetylglucosamine--N-acetylmuramyl-(pentapeptide) pyrophosphoryl-undecaprenol N-acetylglucosamine transferase: murG (BN855_1340).
* UDP-glucose <=> D-Glucose 1-phosphate. UDP-glucose + H2O <=> UMP + D-Glucose 1-phosphate (R00287, EC 3.6.1.9). Catalysed by nucleoside triphosphate diphosphatase: BN855_30080.
* Sucrose <=> D-Glucose + D-Fructose. Sucrose + H2O <=> D-Fructose + D-Glucose (R00801, EC 3.2.1.20). Catalysed by alpha-glucosidase: malZ (BN855_3980).
* alpha,alpha-Trehalose <=> D-Glucose. alpha,alpha-Trehalose + H2O <=> 2 D-Glucose (R00010, EC 3.2.1.28). Catalysed by alpha,alpha-trehalase: BN855_18530, treF (BN855_36810).
* UDP-glucose <=> alpha,alpha'-Trehalose 6-phosphate. UDP-glucose + alpha-D-Glucose 6-phosphate <=> UDP + alpha,alpha'-Trehalose 6-phosphate (R02737, EC 2.4.1.15). Catalysed by trehalose 6-phosphate synthase: otsA (BN855_20150).
* alpha,alpha'-Trehalose 6-phosphate <=> D-Glucose. H2O + alpha,alpha'-Trehalose 6-phosphate <=> D-Glucose + D-Glucose 6-phosphate (R00837, EC 3.2.1.93). Catalysed by trehalose-6-phosphate hydrolase: BN855_45290.
* alpha,alpha'-Trehalose 6-phosphate <=> alpha,alpha-Trehalose. alpha,alpha'-Trehalose 6-phosphate + H2O <=> alpha,alpha-Trehalose + Orthophosphate (R02778, EC 3.1.3.12). Catalysed by trehalose 6-phosphate phosphatase: BN855_20160.
* UDP-glucose <=> Cellulose. UDP-glucose + Cellulose <=> UDP + Cellulose (R02889, EC 2.4.1.12). Catalysed by cellulose synthase (UDP-forming): celA2 (BN855_36980).
* Cellobiose <=> D-Glucose. Cellobiose + H2O <=> 2 D-Glucose (R00306, EC 3.2.1.21). Catalysed by beta-glucosidase: BN855_22560.
* Cellodextrin <=> Cellobiose. Cellodextrin + (n-2) H2O <=> (n-2) D-Glucose + Cellobiose (R02887, EC 3.2.1.21). Catalysed by beta-glucosidase: BN855_22560.
* beta-D-Glucoside <=> D-Glucose. beta-D-Glucoside + H2O <=> D-Glucose + ROH (R03527, EC 3.2.1.21). Catalysed by beta-glucosidase: BN855_22560.
* D-Glucarate <=> 5-Dehydro-4-deoxy-D-glucarate. D-Glucarate <=> 5-Dehydro-4-deoxy-D-glucarate + H2O (R02752, EC 4.2.1.40). Catalysed by glucarate dehydratase: BN855_30200.
* 5-Dehydro-4-deoxy-D-glucarate <=> 2-Hydroxy-3-oxopropanoate. 5-Dehydro-4-deoxy-D-glucarate <=> Pyruvate + 2-Hydroxy-3-oxopropanoate (R02754, EC 4.1.2.20). Catalysed by 2-dehydro-3-deoxyglucarate aldolase: garL.
* D-Glucarate <=> 2-Dehydro-3-deoxy-D-glucarate. D-Glucarate <=> 2-Dehydro-3-deoxy-D-glucarate + H2O (R08056, EC 4.2.1.40). Catalysed by glucarate dehydratase: BN855_30200.
* L-Gulonate <=> D-Fructuronate. L-Gulonate + NAD+ <=> D-Fructuronate + NADH + H+ (R10848, EC 1.1.1.380). Catalysed by L-gulonate 5-dehydrogenase: BN855_15460.
* 3-Dehydro-L-gulonate <=> (4R,5S)-4,5,6-Trihydroxy-2,3-dioxohexanoate. 3-Dehydro-L-gulonate + NAD+ <=> (4R,5S)-4,5,6-Trihydroxy-2,3-dioxohexanoate + NADH + H+ (R02637, EC 1.1.1.130). Catalysed by 3-dehydro-L-gulonate 2-dehydrogenase: BN855_37560.
* 3-Dehydro-L-gulonate <=> (4R,5S)-4,5,6-Trihydroxy-2,3-dioxohexanoate. 3-Dehydro-L-gulonate + NADP+ <=> (4R,5S)-4,5,6-Trihydroxy-2,3-dioxohexanoate + NADPH + H+ (R02639, EC 1.1.1.130). Catalysed by 3-dehydro-L-gulonate 2-dehydrogenase: BN855_37560.
* 3-Dehydro-L-gulonate <=> 3-Dehydro-L-gulonate 6-phosphate. 3-Dehydro-L-gulonate + ATP <=> 3-Dehydro-L-gulonate 6-phosphate + ADP (R07127, EC 2.7.1.53). Catalysed by L-xylulokinase: BN855_37620.
* L-Xylulose <=> L-Xylulose 5-phosphate. ATP + L-Xylulose <=> ADP + L-Xylulose 5-phosphate (R01901, EC 2.7.1.53). Catalysed by L-xylulokinase: BN855_37620.
* L-Xylulose <=> L-Xylulose 1-phosphate. ATP + L-Xylulose <=> ADP + L-Xylulose 1-phosphate (R01902, EC 2.7.1.5). Catalysed by rhamnulokinase: rhaB (BN855_41180).
* L-Xylulose 1-phosphate <=> Glycolaldehyde. L-Xylulose 1-phosphate <=> Glycerone phosphate + Glycolaldehyde (R01785, EC 4.1.2.19). Catalysed by rhamnulose-1-phosphate aldolase: rhaD (BN855_41160).
* L-Arabinose <=> L-Ribulose (R01761, EC 5.3.1.4). Catalysed by L-arabinose isomerase: araA (BN855_1050).
* O-Succinyl-L-homoserine <=> 2-Oxobutanoate. O-Succinyl-L-homoserine + H2O <=> 2-Oxobutanoate + Succinate + Ammonia (R00999, EC 2.5.1.48). Catalysed by cystathionine gamma-synthase: metB.
* O-Succinyl-L-homoserine <=> L-Homocysteine. O-Succinyl-L-homoserine + Hydrogen sulfide <=> L-Homocysteine + Succinate (R01288, EC 2.5.1.48). Catalysed by cystathionine gamma-synthase: metB.
* Indolepyruvate <=> Indole-3-acetaldehyde. Indolepyruvate <=> Indole-3-acetaldehyde + CO2 (R01974, EC 4.1.1.74). Catalysed by indolepyruvate decarboxylase: BN855_24940.
* 3,4-Dihydroxyphenylacetaldehyde <=> 3,4-Dihydroxyphenylacetate. 3,4-Dihydroxyphenylacetaldehyde + NAD+ + H2O <=> 3,4-Dihydroxyphenylacetate + NADH + H+ (R03300, EC 1.2.1.39). Catalysed by phenylacetaldehyde dehydrogenase: BN855_32020.
* 3-Hydroxyanthranilate <=> Cinnavalininate. 2 3-Hydroxyanthranilate + 4 Oxygen <=> Cinnavalininate + 2 Superoxide + 2 Hydrogen peroxide + 2 H+ (R02670, EC 1.11.1.21, 1.11.1.6). Catalysed by catalase: BN855_13550; catalase-peroxidase: katG.
* Nicotinate D-ribonucleotide <=> Nicotinate. Nicotinate D-ribonucleotide + Diphosphate + ADP + Orthophosphate <=> Nicotinate + 5-Phospho-alpha-D-ribose 1-diphosphate + ATP + H2O + H+ (R01724, EC 6.3.4.21). Catalysed by nicotinate phosphoribosyltransferase: BN855_9500.
* Nicotinate <=> Nicotinamide. Nicotinamide + H2O <=> Nicotinate + Ammonia (R01268, EC 3.5.1.19). Catalysed by nicotinamidase/pyrazinamidase: BN855_13270.
* Nicotinate D-ribonucleotide <=> Deamino-NAD+. Deamino-NAD+ + H2O <=> AMP + Nicotinate D-ribonucleotide (R03004, EC 3.6.1.22, 3.6.1.9). Catalysed by NAD+ diphosphatase: BN855_42320; nucleoside triphosphate diphosphatase: BN855_30080.
* Nicotinate D-ribonucleotide <=> Nicotinate D-ribonucleoside. Nicotinate D-ribonucleotide + H2O <=> Nicotinate D-ribonucleoside + Orthophosphate (R03346, EC 3.1.3.5). Catalysed by 5'-nucleotidase: BN855_6670; 5'/3'-nucleotidase: surE; 5'-nucleotidase / UDP-sugar diphosphatase: BN855_4940.
* Nicotinate D-ribonucleoside <=> Nicotinate. Nicotinate D-ribonucleoside + Orthophosphate <=> Nicotinate + alpha-D-Ribose 1-phosphate + H+ (R02295, EC 2.4.2.1). Catalysed by purine-nucleoside phosphorylase: xapA; purine-nucleoside phosphorylase: deoD.
* NAD+ <=> NADP+. ATP + NAD+ <=> ADP + NADP+ (R00104, EC 2.7.1.23). Catalysed by NAD+ kinase: BN855_27760.
* NAD+ <=> NADP+. NADPH + NAD+ <=> NADP+ + NADH (R00112, EC 1.6.1.1). Catalysed by NAD(P) transhydrogenase: sthA (BN855_42030).
* NAD+ <=> Nicotinamide. NAD+ + Histone N6-acetyl-L-lysine + H2O <=> Nicotinamide + Histone-L-lysine + O-Acetyl-ADP-ribose + H+ (R10633, EC 2.3.1.286). Catalysed by NAD-dependent protein deacetylase/lipoamidase: BN855_11830.
* NAD+ <=> Nicotinamide. NAD+ + Protein N6-acetyl-L-lysine + H2O <=> Nicotinamide + Protein lysine + O-Acetyl-ADP-ribose + H+ (R10634, EC 2.3.1.286). Catalysed by NAD-dependent protein deacetylase/lipoamidase: BN855_11830.
* NAD+ <=> NADP+. NADPH + NAD+ + H+ <=> NADP+ + NADH + H+ (R13176, EC 7.1.1.1). Catalysed by proton-translocating NAD(P)+ transhydrogenase subunit alpha: pntA (BN855_15170); proton-translocating NAD(P)+ transhydrogenase subunit beta: BN855_15180.
* dGDP <=> dGTP. dGTP + Pyruvate <=> dGDP + Phosphoenolpyruvate (R01858, EC 2.7.1.40). Catalysed by pyruvate kinase: pykF, pykA.
* dGDP <=> dGMP. ATP + dGMP <=> ADP + dGDP (R02090, EC 2.7.4.8). Catalysed by guanylate kinase: gmk.
* dCDP <=> dCMP. ATP + dCMP <=> ADP + dCDP (R01665, EC 2.7.4.25). Catalysed by CMP/dCMP kinase: BN855_9200.
* 2-(alpha-D-Mannosyl)-3-phosphoglycerate <=> 2-O-(alpha-D-Mannosyl)-D-glycerate. 2-(alpha-D-Mannosyl)-3-phosphoglycerate + H2O <=> 2-O-(alpha-D-Mannosyl)-D-glycerate + Orthophosphate (R05790, EC 3.1.3.70). Catalysed by mannosyl-3-phosphoglycerate phosphatase: BN855_20700.
* L-Alanine <=> D-Alanine (R00401, EC 5.1.1.1). Catalysed by alanine racemase: BN855_18590, alr (BN855_43160).
* Formate <=> CO2. Formate + NAD+ <=> H+ + CO2 + NADH (R00519, EC 1.17.1.9). Catalysed by formate dehydrogenase major subunit: fdoG (BN855_41060); formate dehydrogenase iron-sulfur subunit: fdoH (BN855_41050); formate dehydrogenase subunit gamma: fdoI (BN855_41040).
* L-Citrulline <=> L-Arginine. L-Arginine + H2O <=> L-Citrulline + Ammonia (R00552, EC 3.5.3.6). Catalysed by arginine deiminase: BN855_45430.
* L-Arginine <=> D-Arginine (R00567, EC 5.1.1.10). Catalysed by amino-acid racemase: BN855_30780.
* Indole <=> L-Tryptophan. L-Serine + Indole <=> L-Tryptophan + H2O (R00674, EC 4.2.1.20). Catalysed by tryptophan synthase alpha chain: trpA; tryptophan synthase beta chain: trpB.
* 3-Dehydroshikimate <=> Shikimate. Shikimate + NAD+ <=> 3-Dehydroshikimate + NADH + H+ (R06847, EC 1.1.1.282). Catalysed by quinate/shikimate dehydrogenase: BN855_13970.
* Pyridoxal phosphate <=> Pyridoxamine phosphate. Pyridoxamine phosphate + H2O + Oxygen <=> Pyridoxal phosphate + Ammonia + Hydrogen peroxide (R00277, EC 1.4.3.5). Catalysed by pyridoxamine 5'-phosphate oxidase: pdxH.
* Pyridoxamine phosphate <=> Pyridoxamine. ATP + Pyridoxamine <=> ADP + Pyridoxamine phosphate (R02493, EC 2.7.1.35). Catalysed by pyridoxine kinase: BN855_14860, BN855_25200.
* D-Glucono-1,5-lactone <=> D-Glucose. D-Glucose + Ubiquinone <=> D-Glucono-1,5-lactone + Ubiquinol (R06620, EC 1.1.5.2). Catalysed by quinoprotein glucose dehydrogenase: gcd (BN855_1820).
* D-Gluconic acid <=> 6-Phospho-D-gluconate. ATP + D-Gluconic acid <=> ADP + 6-Phospho-D-gluconate (R01737, EC 2.7.1.12). Catalysed by gluconokinase: BN855_36150, BN855_45620.
* 2-Dehydro-3-deoxy-D-gluconate <=> (4S)-4,6-Dihydroxy-2,5-dioxohexanoate. 2-Dehydro-3-deoxy-D-gluconate + NAD+ <=> (4S)-4,6-Dihydroxy-2,5-dioxohexanoate + NADH + H+ (R01542, EC 1.1.1.127). Catalysed by 2-dehydro-3-deoxy-D-gluconate 5-dehydrogenase: kduD (BN855_30810).
* O-Phospho-L-serine <=> L-Cysteine. O-Phospho-L-serine + Hydrogen sulfide <=> L-Cysteine + Orthophosphate (R07274, EC 2.5.1.47). Catalysed by cysteine synthase: cysK, BN855_4560.
* Thiamine <=> Thiamin monophosphate. ATP + Thiamine <=> ADP + Thiamin monophosphate (R02134, EC 2.7.1.89). Catalysed by thiamine kinase: ycfN (BN855_11690).
* Thymine <=> Thymidine. Thymidine + Orthophosphate <=> Thymine + 2-Deoxy-D-ribose 1-phosphate (R01570, EC 2.4.2.2, 2.4.2.4). Catalysed by thymidine phosphorylase: BN855_46390; purine/pyrimidine-nucleoside phosphorylase: yaiE.
* Thymidine <=> dTMP. ATP + Thymidine <=> ADP + dTMP (R01567, EC 2.7.1.21). Catalysed by thymidine kinase: tdk (BN855_18040).

This pathway is Metabolic pathways - Salmonella enterica subsp. enterica serovar Bovismorbificans.
KEGG pathway senb01100
